AGORA2 Helicobacter pylori Hp H 10: Alanine and aspartate metabolism
Organism: Helicobacter pylori Hp H 10
10 reactions and 10 genes.
Reactions are grouped by the subsystem they have in other AGORA2 strains.

1. L-alanine dehydrogenase (ALAD_L), EC 1.4.1.1
   L-alanine + Water + Nicotinamide adenine dinucleotide → proton + Nicotinamide adenine dinucleotide - reduced + Ammonium + Pyruvate  (cytoplasm)
   Genes: 992063.3.2.peg

2. Alanine Racemase (ALAR), EC 5.1.1.1
   L-alanine ⇌ D-alanine  (cytoplasm)
   Genes: 992063.3.1129.peg
   Rhea 20252; KEGG R00401; MetaNetX MNXR95693

3. D-alanine--D-alanine ligase (EC 6.3.2.4) (ALAALA)
   2 D-alanine + ATP → ADP + D-Alanyl-D-alanine + proton + hydrogenphosphate  (cytoplasm)
   MetaNetX MNXR614

4. D-Amino acid dehydrogenase (DAAD), EC 1.4.99.1
   D-alanine + Flavin adenine dinucleotide oxidized + Water → Flavin adenine dinucleotide reduced + Ammonium + Pyruvate  (cytoplasm)
   Genes: AYS21_RS05525
   MetaNetX MNXR82105

5. Argininosuccinate Lyase (ARGSL), EC 4.3.2.1
   N(omega)-(L-Arginino)succinate ⇌ L-arginine + Fumarate  (cytoplasm)
   Genes: 992063.3.556_25.peg
   Rhea 24023; KEGG R01086; MetaNetX MNXR95948

6. L Aspartate ammonia ligase ADP forming, irreversible (ASPNH4Li)
   L-aspartate + ATP + Ammonium → ADP + L-asparagine + proton + hydrogenphosphate  (cytoplasm)
   Genes: WP_001196102.1

7. L-Asparagine:hydroxylamine gamma-aspartyltransferase (HAGAT)
   L-asparagine + proton + Hydroxylamine ⇌ L-Aspartylhydroxamate + Ammonium  (cytoplasm)
   Genes: WP_000117397.1

8. L-Asparagine Amidohydrolase / Cyanoamino Acid Metabolism / Nitrogen Metabolism Ec:3.5.1.1 Ec:3.5.1.38 (r0127)
   L-asparagine + Water → L-aspartate + Ammonium  (cytoplasm)
   Genes: 992063.3.886_15.peg
   MetaNetX MNXR81754

9. L-aspartase (ASPT), EC 4.3.1.1
   L-aspartate → Fumarate + Ammonium  (cytoplasm)
   Genes: AYS21_RS04010 or WP_001217501.1
   Rhea 16604; KEGG R00490; MetaNetX MNXR96099

10. Aspartate Transaminase (ASPTA), EC 2.6.1.1
   2-Oxoglutarate + L-aspartate ⇌ L-glutamate + Oxaloacetate  (cytoplasm)
   Genes: 992063.3.835.peg
   Rhea 21827; KEGG R00355; MetaNetX MNXR96079